A KEGG organism pathway
Organism: Pseudomonas putida HB3267 (Prokaryotes > Bacteria > other Gammaproteobacteria > Pseudomonas)
The steps and any description are KEGG's general ones. This genome's genes are matched to them by orthology.

## Reaction sequence 1
1. D-Glucose 1-phosphate => dTDP-glucose. dTTP + D-Glucose 1-phosphate <=> Diphosphate + dTDP-glucose (R02328, EC 2.7.7.24). Catalysed by glucose-1-phosphate thymidylyltransferase: B479_07005.
2. dTDP-glucose => dTDP-4-oxo-6-deoxy-D-glucose. dTDP-glucose <=> dTDP-4-oxo-6-deoxy-D-glucose + H2O (R06513, EC 4.2.1.46). Catalysed by dTDP-glucose 4,6-dehydratase: B479_06995.
3. dTDP-4-oxo-6-deoxy-D-glucose <=> dTDP-4-dehydro-beta-L-rhamnose (R06514, EC 5.1.3.13). Catalysed by dTDP-4-dehydrorhamnose 3,5-epimerase: B479_01760, B479_06990.
4. dTDP-4-dehydro-beta-L-rhamnose => dTDP-L-rhamnose. dTDP-L-rhamnose + NADP+ <=> dTDP-4-dehydro-beta-L-rhamnose + NADPH + H+ (R02777, EC 1.1.1.133). Catalysed by dTDP-4-dehydrorhamnose reductase: B479_07000, B479_02990.

## Further reactions
* D-Glucose 1-phosphate <=> D-Glucose 6-phosphate (R08639, EC 5.4.2.2). Catalysed by phosphoglucomutase: B479_15285; phosphomannomutase / phosphoglucomutase: B479_26180.
* 1D-myo-Inositol 3-phosphate => myo-Inositol. 1D-myo-Inositol 3-phosphate + H2O <=> myo-Inositol + Orthophosphate (R01187, EC 3.1.3.25). Catalysed by myo-inositol-1(or 4)-monophosphatase: B479_04685.
* D-Glucose => D-Glucose 6-phosphate. ATP + D-Glucose <=> ADP + D-Glucose 6-phosphate (R00299, EC 2.7.1.2). Catalysed by glucokinase: glk (B479_05335).

This pathway is Streptomycin biosynthesis - Pseudomonas putida HB3267.
KEGG pathway ppuh00521
Class: Metabolism > Biosynthesis of other secondary metabolites

## Modules complete in this genome
* dTDP-L-Rha biosynthesis, Glc-1P => dTDP-L-Rha (M00793)
